Inositol phosphate metabolism in Escherichia coli 2719100
Subsystem of AGORA2 Escherichia coli 2719100, a genome-scale metabolic model of Escherichia coli 2719100, version 2.01. It holds 9 reactions and 9 genes.

1. 1-Phosphatidyl-1D-Myo-Inositol-3, 4-Bisphosphate 4-Phosphohydrolase (HMR_6549), EC 3.1.3.66
   H2O + 1-phosphatidyl-1D-myo-inositol 3,4-bisphosphate(5-) → 1-phosphatidyl-1D-myo-inositol 3-phosphate(3-) + phosphate  (cytosol)
   Genes: EC2719100_RS26285

2. Inositol-1, 4, 5-Trisphosphate 3-Kinase (MI145PK)
   ATP + 1D-myo-inositol 1,4,5-trisphosphate(6-) → ADP + H+ + 1D-myo-inositol 1,3,4,5-tetrakisphosphate(8-)  (cytosol)
   Genes: WP_000570504.1 or EC2719100_RS06720

3. Myo-Inositol 1-Phosphatase (MI1PP), EC 3.1.3.25
   H2O + 1D-myo-inositol 1-phosphate(2-) → myo-inositol + phosphate  (cytosol)
   Genes: EC2719100_RS15760

4. Inositol-3, 4-Bisphosphate 4-Phosphatase (MI34PP), EC 3.1.3.66
   H2O + 1D-myo-Inositol 3,4-bisphosphate → 1D-myo-inositol 3-phosphate(2-) + phosphate  (cytosol)
   Genes: EC2719100_RS26285

5. Myo-Inositol 3-Phosphatase (MI3PP), EC 3.1.3.25
   H2O + 1D-myo-inositol 3-phosphate(2-) → myo-inositol + phosphate  (cytosol)
   Genes: EC2719100_RS15760

6. Myo-Inositol 4-Phosphatase (MI4PP), EC 3.1.3.25
   H2O + 1D-myo-inositol 4-phosphate(2-) → myo-inositol + phosphate  (cytosol)
   Genes: EC2719100_RS15760

7. myo-Inositol-hexakisphosphate 6-phosphohydrolase (MINOHPPH)
   H2O + myo-inositol hexakisphosphate(12-) ⇌ myo-inositol 1,3,4,5,6-pentakisphosphate(10-) + phosphate  (cytosol)
   Genes: WP_001132955.1 or EC2719100_RS01450

8. Phosphatidylinositol-3,4,5-trisphosphate 3-phosphohydrolase (PITPPH)
   H2O + 1-phosphatidyl-1D-myo-inositol 3,4,5-trisphosphate(7-) ⇌ phosphatidylinositol 4,5-bisphosphate + phosphate  (cytosol)
   Genes: WP_000491509.1

9. ATP:1-phosphatidyl-1D-myo-inositol-4-phosphate 5-phosphotransferase (PMIPPT)
   ATP + 1-phosphatidyl-1D-myo-inositol 4-phosphate(3-) ⇌ ADP + H+ + phosphatidylinositol 4,5-bisphosphate  (cytosol)
   Genes: WP_000193393.1 or WP_000818618.1

Genes: EC2719100_RS26285, WP_000570504.1, EC2719100_RS06720, EC2719100_RS15760, WP_001132955.1, EC2719100_RS01450, WP_000491509.1, WP_000193393.1, WP_000818618.1